One subsystem of AGORA2 Enterococcus faecalis TX0411, a genome-scale metabolic model of Enterococcus faecalis TX0411, version 2.01: 6 reactions and 8 genes.

1. 2-Hydroxy-3-oxoadipate glyoxylate-lyase (carboxylating)
   2-Hydroxy-3-oxoadipate + Carbon dioxide <-> 2-Oxoglutarate + glyoxylate + proton  (cytosol)
   Genes: HMPREF9509_RS08330

2. 3-Ethylmalate glyoxylate-lyase (CoA-butanoylating)
   3-Ethylmalate + Coenzyme A + proton <-> Butanoyl-CoA + glyoxylate + Water  (cytosol)
   Genes: WP_002369863.1

3. Glyoxylate Oxidase
   glyoxylate + Water + Nicotinamide adenine dinucleotide -> 2 proton + Nicotinamide adenine dinucleotide - reduced + oxalate(2-)  (cytosol)
   Genes: WP_002361555.1 or WP_002357511.1
   MetaNetX MNXR100304

4. Phosphoglycolate Phosphatase, EC 3.1.3.18
   2-phosphonatoglycolate(3-) + Water -> glycolate + hydrogenphosphate  (cytosol)
   Genes: HMPREF9509_RS09245 or WP_002364868.1
   MetaNetX MNXR4193

5. tartronate semialdehyde reductase irreversible
   2-Hydroxy-3-oxopropanoate + proton + Nicotinamide adenine dinucleotide - reduced -> D-glycerate + Nicotinamide adenine dinucleotide  (cytosol)
   Genes: (WP_002356274.1 or HMPREF9509_RS04455) or (WP_002356274.1 or HMPREF9509_RS04455)

6. tartronate semialdehyde reductase, NADP, EC 1.1.1.60
   2-Hydroxy-3-oxopropanoate + proton + Nicotinamide adenine dinucleotide phosphate - reduced <-> D-glycerate + Nicotinamide adenine dinucleotide phosphate  (cytosol)
   Genes: (HMPREF9509_RS04455 or WP_002356274.1) or (HMPREF9509_RS04455 or WP_002356274.1)
   MetaNetX MNXR6034

Genes: HMPREF9509_RS08330, WP_002369863.1, WP_002361555.1, WP_002357511.1, HMPREF9509_RS09245, WP_002364868.1, WP_002356274.1, HMPREF9509_RS04455

Subsystem: Glyoxylate and dicarboxylate metabolism